One subsystem of Path2Models BMID000000140629, a genome-scale metabolic model of Nitrosomonas sp. (strain Is79A3): 4 reactions and 9 genes.
The model assigns no subsystems; reactions are grouped by the KEGG pathway of their KEGG reaction, so a group may be only a fragment of its pathway. Arrows are two-way because the pipeline did not curate directions.

reaction | equation | compartment | EC | gene rule | PMID
L-Alanine:NAD+ oxidoreductase (deaminating) | H2O + L-alanine zwitterion + NAD(+) ⇌ H(+) + NADH(2-) + NH4(+) + pyruvate | intracellular | 1.4.1.1 | Nit79A3_1660 or Nit79A3_0673 or Nit79A3_0839 or MetaCyc_GH7H_1682_MONOMER or MetaCyc_GH7H_3415_MONOMER | -
L-glutamate:NAD+ oxidoreductase (deaminating) | H2O + NAD(+) + L-glutamate ⇌ H(+) + NADH(2-) + NH4(+) + 2-oxoglutarate | intracellular | 1.4.1.2, 1.4.1.3, 1.4.1.4 | Nit79A3_3317 or Nit79A3_1994 | -
ATP:acetate phosphotransferase | acetyl phosphate(2-) + ADP ⇌ acetate + ATP | intracellular | 2.7.2.1, 2.7.2.15 | Nit79A3_0035 or MetaCyc_GH7H_35_MONOMER | -
acetyl-CoA:phosphate acetyltransferase | CoA + acetyl phosphate(2-) ⇌ acetyl-CoA(4-) + phosphate | intracellular | 2.3.1.8 | - | -

Subsystem: Taurine and hypotaurine metabolism